AGORA2 Escherichia coli 2770900: N-glycan degradation
Organism: Escherichia coli 2770900
6 reactions and 7 genes.

1. CMP-N-acetylneuraminate:alpha-N-acetylneuraminyl-2,3-beta-D-galactoside alpha-2,8-N-acetylneuraminyltransferase (ANANBGANANT)
   CMP-N-acetyl-beta-neuraminate(2-) + alpha-N-acetylneuraminosyl-(2->3)-beta-D-galactosyl-(1->4)-beta-D-glucosylceramide(1-) <-> CMP + GD3 + H+  (cytosol)
   Genes: EC2770900_RS02405 or WP_000347237.1

2. CMP-N-acetylneuraminate:alpha-N-acetylneuraminyl-2,3-beta-D-galactoside alpha-2,8-N-acetylneuraminyltransferase (ANANGAANT)
   alpha-N-Acetylneuraminyl-2,3-beta-D-galactosyl-R + CMP-N-acetyl-beta-neuraminate(2-) <-> alpha-N-Acetylneuraminyl-2,8-alpha-N-acetylneuraminyl-2,3-beta-D- galactosyl-R + CMP + H+  (cytosol)
   Genes: WP_000347237.1 or EC2770900_RS02405

3. Acylneuraminyl hydrolase (ANH)
   N-acetylneuraminate + GT1b <-> GQ1 + H2O  (cytosol)
   Genes: WP_000871512.1

4. Acylneuraminyl hydrolase (ANMNLH)
   N-acetylneuraminate + D-galactosyl-N-acylsphingosine + H+ <-> N-Acetylneuraminyl-Galactosylceramide + H2O  (cytosol)
   Genes: WP_000871512.1

5. D-Galactosyl-N-acetyl-D-galactosaminyl-(N-acetylneuraminyl)-D- galactosyl-D-glucosylceramide galactohydrolase (GAGDGGCGH)
   ganglioside GM1 + H2O <-> N-Acetyl-D-galactosaminyl-1,4-beta-N-acetylneuraminyl-2,3-alpha-D- galactosyl-1,4-beta-D-glucosylceramide + D-Galactose  (cytosol)
   Genes: EC2770900_RS02040 or WP_001725771.1

6. UDP-alpha-D-galactose:D-galactosyl-(1->4)-beta-D-glucosyl-R 3-beta-galactosyltransferase (GALGGT)
   D-Galactosyl-1,4-beta-D-glucosyl-R + UDP-D-galactose(2-) <-> D-Galactosyl-1,3-beta-D-galactosyl-1,4-beta-D-glucosyl-R + H+ + UDP  (cytosol)
   Genes: WP_000139659.1 or EC2770900_RS00885